One subsystem of Path2Models BMID000000141312, a genome-scale metabolic model of Metallosphaera cuprina (strain Ar-4): 1 reaction and 3 genes.
The model assigns no subsystems; reactions are grouped by the KEGG pathway of their KEGG reaction, so a group may be only a fragment of its pathway. Arrows are two-way because the pipeline did not curate directions.

- H(+) + malonyl-CoA(5-) + ADP + phosphate ⇌ acetyl-CoA(4-) + ATP + bicarbonate in the intracellular. Acetyl-CoA:carbon-dioxide ligase (ADP-forming) (EC 6.4.1.2), encoded by MCUP_RS04335 [Mcup_0858] or MCUP_RS09105 [Mcup_1925] or MCUP_RS09110 [Mcup_1926].

Subsystem: Tetracycline biosynthesis